One subsystem of Generated by homology with MetaCyc database (JunGeng/Microbiota-D3), a genome-scale metabolic model of Alistipes shahii WAL 8301: 5 reactions and 5 genes.

1. hydroxypyruvate reductase;hydroxypyruvate oxidoreductase;hydroxypyruvate reductase Me, EC 1.1.1.81
   (R)-glycerate + NAD(P)+ ⇌ NADH-P-OR-NOP + hydroxypyruvate + H+  (system)
   Genes: NQ492_RS14480 [WP_015545999.1]

2. serine hydroxymethyltransferase;5,10-methylenetetrahydrofolate:glycine hydroxymethyltransferase, EC 2.1.2.1
   L-serine + H4PteGlun ⇌ glycine + (-)CH2H4folate + H2O  (system)
   Genes: glyA [WP_015546082.1]

3. 2,3-bisphosphoglycerate-dependent phosphoglycerate mutase, EC 5.4.2.11
   2-phospho-D-glycerate ⇌ 3-phospho-D-glycerate  (system)
   Genes: gpmA [WP_015546199.1]

4. enolase;phosphoglycerate enolase;phosphopyruvate hydratase, EC 4.2.1.11
   2-phospho-D-glycerate ⇌ phosphoenolpyruvate + H2O  (system)
   Genes: eno [WP_015547377.1]

5. malate dehydrogenase;malate dehydrogenase (NAD-linked);malate dehydrogenase (NAD), EC 1.1.1.37
   (S)-malate + NAD+ ⇌ NADH + oxaloacetate + H+  (system)
   Genes: mdh [WP_022062254.1]

Genes: NQ492_RS14480, glyA, gpmA, eno, mdh

Subsystem: formaldehyde assimilation I (serine pathway)